A KEGG organism pathway
Organism: Staphylococcus aureus subsp. aureus LGA251 (MRSA) (Prokaryotes > Bacteria > Bacilli > Staphylococcus)
Projected from a reference pathway through KEGG orthologs, so not all of it need apply to this organism.

Reaction sequence 1:
Step 1: L-Valine <=> 3-Methyl-2-oxobutanoic acid. L-Valine + 2-Oxoglutarate <=> 3-Methyl-2-oxobutanoic acid + L-Glutamate (R01214, EC 2.6.1.42). Catalysed by branched-chain amino acid aminotransferase: SARLGA251_04900.
Step 2: 3-Methyl-2-oxobutanoic acid => 2-Dehydropantoate. 5,10-Methylenetetrahydrofolate + 3-Methyl-2-oxobutanoic acid + H2O <=> Tetrahydrofolate + 2-Dehydropantoate (R01226, EC 2.1.2.11). Catalysed by 3-methyl-2-oxobutanoate hydroxymethyltransferase: panB (SARLGA251_23720).
Step 3: 2-Dehydropantoate <=> (R)-Pantoate. (R)-Pantoate + NADP+ <=> 2-Dehydropantoate + NADPH + H+ (R02472, EC 1.1.1.169). Catalysed by 2-dehydropantoate 2-reductase: SARLGA251_22240, SARLGA251_23730.
Step 4: New starting compound: L-Aspartate => beta-Alanine. L-Aspartate <=> beta-Alanine + CO2 (R00489, EC 4.1.1.11). Catalysed by aspartate 1-decarboxylase: panD (SARLGA251_23700).
Step 5: (R)-Pantoate + beta-Alanine => Pantothenate. ATP + (R)-Pantoate + beta-Alanine <=> AMP + Diphosphate + Pantothenate (R02473, EC 6.3.2.1). Catalysed by pantoate--beta-alanine ligase: panC (SARLGA251_23710).

Reaction sequence 2:
Step 1: Pantothenate => D-4'-Phosphopantothenate. ATP + Pantothenate <=> ADP + D-4'-Phosphopantothenate (R03018, EC 2.7.1.33). Catalysed by type II pantothenate kinase: coaW (SARLGA251_19310).
Step 2: D-4'-Phosphopantothenate => (R)-4'-Phosphopantothenoyl-L-cysteine. CTP + D-4'-Phosphopantothenate + L-Cysteine <=> CMP + Diphosphate + (R)-4'-Phosphopantothenoyl-L-cysteine (R04231, EC 6.3.2.5). Catalysed by phosphopantothenoylcysteine decarboxylase / phosphopantothenate---cysteine ligase: SARLGA251_11220.
Step 3: (R)-4'-Phosphopantothenoyl-L-cysteine => Pantetheine 4'-phosphate. (R)-4'-Phosphopantothenoyl-L-cysteine <=> Pantetheine 4'-phosphate + CO2 (R03269, EC 4.1.1.36). Catalysed by phosphopantothenoylcysteine decarboxylase / phosphopantothenate---cysteine ligase: SARLGA251_11220.
Step 4: Pantetheine 4'-phosphate <=> Dephospho-CoA. ATP + Pantetheine 4'-phosphate <=> Diphosphate + Dephospho-CoA (R03035, EC 2.7.7.3). Catalysed by pantetheine-phosphate adenylyltransferase: coaD (SARLGA251_10370).
Step 5: Dephospho-CoA => CoA. ATP + Dephospho-CoA <=> ADP + CoA (R00130, EC 2.7.1.24). Catalysed by dephospho-CoA kinase: coaE (SARLGA251_15800).

Further reactions:
- 3-Aminopropanal => beta-Alanine. 3-Aminopropanal + NAD+ + H2O <=> beta-Alanine + NADH + H+ (R00904, EC 1.2.1.3). Catalysed by aldehyde dehydrogenase (NAD+): SARLGA251_01410, SARLGA251_19230.
- CoA + Apo-[acyl-carrier protein] => Acyl-carrier protein + Adenosine 3',5'-bisphosphate. CoA + Apo-[acyl-carrier protein] <=> Adenosine 3',5'-bisphosphate + Acyl-carrier protein (R01625, EC 2.7.8.7). Catalysed by holo-[acyl-carrier protein] synthase: acpS (SARLGA251_18740).
- Pyruvate => (S)-2-Acetolactate. (S)-2-Acetolactate + CO2 <=> 2 Pyruvate (R00226, EC 2.2.1.6). Catalysed by acetolactate synthase I/II/III large subunit: ilvB (SARLGA251_18570), SARLGA251_20010.
- (S)-2-Acetolactate => (R)-2,3-Dihydroxy-3-methylbutanoate. (R)-2,3-Dihydroxy-3-methylbutanoate + NADP+ <=> (S)-2-Acetolactate + NADPH + H+ (R04439, EC 1.1.1.86). Catalysed by ketol-acid reductoisomerase: ilvC (SARLGA251_18590).
- (R)-2,3-Dihydroxy-3-methylbutanoate => 3-Methyl-2-oxobutanoic acid. (R)-2,3-Dihydroxy-3-methylbutanoate <=> 3-Methyl-2-oxobutanoic acid + H2O (R04441, EC 4.2.1.9). Catalysed by dihydroxy-acid dehydratase: ilvD (SARLGA251_18560).
- Pantetheine => Pantetheine 4'-phosphate. ATP + Pantetheine <=> ADP + Pantetheine 4'-phosphate (R02971, EC 2.7.1.33). Catalysed by type II pantothenate kinase: coaW.
- N-((R)-Pantothenoyl)-L-cysteine => (R)-4'-Phosphopantothenoyl-L-cysteine. ATP + N-((R)-Pantothenoyl)-L-cysteine <=> ADP + (R)-4'-Phosphopantothenoyl-L-cysteine (R04391, EC 2.7.1.33). Catalysed by type II pantothenate kinase: coaW.

The pathway described above: Pantothenate and CoA biosynthesis - Staphylococcus aureus subsp. aureus LGA251 (MRSA)
KEGG pathway suf00770
Class: Metabolism > Metabolism of cofactors and vitamins

Modules complete in this genome:
- Pantothenate biosynthesis, valine/L-aspartate => pantothenate (M00119)
- Coenzyme A biosynthesis, pantothenate => CoA (M00120)
